One subsystem of GCA_002222615.2 (dienerlab/2026_strain_course), a genome-scale metabolic model of an organism or community that the file does not name: 8 reactions and 7 genes.

1. hydrogen-carbonate:L-glutamine amido-ligase (ADP-forming, carbamate-phosphorylating), EC 6.3.5.5
   H2O + 2 ATP + L-Glutamine + H2CO3 → 2 H+ + 2 ADP + Phosphate + L-Glutamate + Carbamoylphosphate  (cytosol)
   Genes: (CP022412_2_1187 or CP022412_2_2811) and CP022412_2_2812

2. Carbamoyl-phosphate:L-aspartate carbamoyltransferase, EC 2.1.3.2
   Carbamoylphosphate + L-Aspartate ⇌ H+ + Phosphate + N-Carbamoyl-L-aspartate  (cytosol)
   Genes: CP022412_2_2505

3. (S)-Dihydroorotate amidohydrolase, EC 3.5.2.3
   H2O + S-Dihydroorotate ⇌ H+ + N-Carbamoyl-L-aspartate  (cytosol)

4. (S)-dihydroorotate:NAD+ oxidoreductase, EC 1.3.1.14
   NAD + S-Dihydroorotate → H+ + NADH + Orotate  (cytosol)
   Genes: CP022412_2_2699

5. Orotidine-5'-phosphate:diphosphate phospho-alpha-D-ribosyl-transferase, EC 2.4.2.10
   PRPP + Orotate → H+ + PPi + Orotidylic acid  (cytosol)
   Genes: CP022412_2_1083

6. orotidine-5'-phosphate carboxy-lyase (UMP-forming), EC 4.1.1.23
   H+ + Orotidylic acid → CO2 + UMP  (cytosol)
   Genes: CP022412_2_1439

7. rxn07456, EC 6.3.5.5
   2 ATP + H2CO3 + NH3 → 2 H+ + 2 ADP + Phosphate + Carbamoylphosphate  (cytosol)
   Genes: (CP022412_2_1187 or CP022412_2_2811) and CP022412_2_2812

8. 5-fluorouridine monophosphate:diphosphate phospho-alpha-D-ribosyl-transferase, EC 2.4.2.10
   PRPP + 5-FU → PPi + 5-Fluorouridine monophosphate  (cytosol)
   Genes: CP022412_2_1083

Genes: CP022412_2_1187, CP022412_2_2811, CP022412_2_2812, CP022412_2_1439, CP022412_2_2505, CP022412_2_2699, CP022412_2_1083

Subsystem: UMP biosynthesis III